# Sulfur cycle - Marinobacter sp. NP-4(2019)
KEGG pathway manp01320
Organism: Marinobacter sp. NP-4(2019) (Prokaryotes > Bacteria > other Gammaproteobacteria > Marinobacter)
The steps and any description are KEGG's general ones. This genome's genes are matched to them by orthology.
Class: Pathway map

Sulfur is one of the six most common chemical elements CHNOPS that constitute living organisms. This map shows a biogeochemical cycle of sulfur compounds and how different microorganisms are responsible for chemical transformations under different environments including atmospheric, hydrospheric and lithospheric environments. Details of chemical reactions and responsible enzymes are shown in map00920 for Sulfur metabolism. Here chemical transformations are represented by KEGG modules, including sulfur reduction from elemental sulfur to hydrogen sulfide by sulfur-reducing bacteria and archaea, sulfide oxidation from hydrogen sulfide to elemental sulfur by sulfur-oxidizing phototrophs, sulfur oxidataion from thiosulfate to sulfate by sulfur-oxidizing chemotrophs, dissimilatory sulfate reduction by sulfate-reducing bacteria and archaea, and assimilatory sulfate reduction by both prokaryotes and eukaryotes excluding animals.

## Assimilatory sulfate reduction, sulfate => H2S (module M00176, complete in this genome)
(1) Sulfate => Adenylyl sulfate. ATP + Sulfate <=> Diphosphate + Adenylyl sulfate (R00529, EC 2.7.7.4). Catalysed by sulfate adenylyltransferase subunit 1: cysN (EHN06_13730), cysN (EHN06_14215); sulfate adenylyltransferase subunit 2: cysD (EHN06_13735), cysD (EHN06_14210).
(2) Adenylyl sulfate => 3'-Phosphoadenylyl sulfate. ATP + Adenylyl sulfate <=> ADP + 3'-Phosphoadenylyl sulfate (R00509, EC 2.7.1.25). Catalysed by adenylylsulfate kinase: cysC (EHN06_13725).
(3) 3'-Phosphoadenylyl sulfate => Sulfite. Thioredoxin + 3'-Phosphoadenylyl sulfate <=> Thioredoxin disulfide + Sulfite + Adenosine 3',5'-bisphosphate (R02021, EC 1.8.4.8). Catalysed by phosphoadenosine phosphosulfate reductase: EHN06_11200.
(4) Sulfite => Hydrogen sulfide. Hydrogen sulfide + 3 NADP+ + 3 H2O <=> Sulfite + 3 NADPH + 3 H+ (R00858, EC 1.8.1.2). Catalysed by sulfite reductase (NADPH) flavoprotein alpha-component: EHN06_20595; sulfite reductase (NADPH) hemoprotein beta-component: EHN06_10925.

## Further reactions
* Hydrogen sulfide => L-Cysteine. O-Acetyl-L-serine + Hydrogen sulfide <=> L-Cysteine + Acetate (R00897, EC 2.5.1.47). Catalysed by cysteine synthase: cysK (EHN06_18870).

## Modules complete in this genome
* Cysteine biosynthesis, serine => cysteine (M00021)
* Assimilatory sulfate reduction, sulfate => H2S (M00176)
* Dimethylsulfoniopropionate (DMSP) degradation, cleavage pathway, DMSP => acetyl-CoA (M00991)
